Phosphatidylcholine Biosynthesis PC(20:1(11Z)/20:3(5Z,8Z,11Z)) (SMP0070283, PW071299)

Organism: Mus musculus
Category: Metabolic

Summary:
Phosphatidylcholines (PC) are a class of phospholipids that incorporate a phosphocholine headgroup into a diacylglycerol backbone. They are the most abundant phospholipid in eukaryotic cell membranes and has both structural and signalling roles. In eukaryotes, there exist two phosphatidylcholine biosynthesis pathways: the Kennedy pathway and the methylation pathway. The Kennedy pathway begins with the direct phosphorylation of free choline into phosphocholine followed by conversion into CDP-choline and subsequently phosphatidylcholine. It is the major synthesis route in animals. The methylation pathway involves the 3 successive methylations of phosphatidylethanolamine to form phosphatidylcholine. The first reaction of the Kennedy pathway involves the cytosol-localized enzyme choline/ethanolamine kinase catalyzing the conversion of choline into phosphocholine. Second, choline-phosphate cytidylyltransferase, localized to the endoplasmic reticulum membrane, catalyzes the conversion of phosphocholine to CDP-choline. Last, choline/ethanolaminephosphotransferase catalyzes phosphatidylcholine biosynthesis from CDP-choline. It requires either magnesium or manganese ions as cofactors. A parallel Kennedy pathway forms phosphatidylethanolamine from ethanolamine - the only difference being a different enzyme, ethanolamine-phosphate cytidylyltransferase, catalyzing the second step. Phosphatidylethanolamine is also synthesized from phosphatidylserine in the mitochondrial membrane by phosphatidylserine decarboxylase. Phosphatidylethanolamine funnels into the methylation pathway in which phosphatidylethanolamine N-methyltransferase (PEMT) then catalyzes three sequential N-methylation steps to convert phosphatidylethanolamine to phosphatidylcholine. PEMT uses S-adenosyl-L-methionine as a methyl donor.

Reactions:
1. PS(20:1(11Z)/20:3(5Z,8Z,11Z)) => PE(20:1(11Z)/20:3(5Z,8Z,11Z)) + Carbon dioxide; catalysed by Phosphatidylserine decarboxylase proenzyme, mitochondrial (Pisd)
2. Transport: PE(20:1(11Z)/20:3(5Z,8Z,11Z)) [Endoplasmic Reticulum Membrane] => PE(20:1(11Z)/20:3(5Z,8Z,11Z)) [Mitochondrial membrane]
3. Transport: PE(20:1(11Z)/20:3(5Z,8Z,11Z)) [Mitochondrial Inner Membrane] => PE(20:1(11Z)/20:3(5Z,8Z,11Z)) [Mitochondrial membrane]
4. PE(20:1(11Z)/20:3(5Z,8Z,11Z)) + S-Adenosylmethionine => S-Adenosylhomocysteine + PE-NMe(20:1(11Z)/20:3(5Z,8Z,11Z)); catalysed by Phosphatidylethanolamine N-methyltransferase (Pemt)
5. PE-NMe(20:1(11Z)/20:3(5Z,8Z,11Z)) + S-Adenosylmethionine => S-Adenosylhomocysteine + PE-NMe2(20:1(11Z)/20:3(5Z,8Z,11Z)); catalysed by Phosphatidylethanolamine N-methyltransferase (Pemt); EC 2.1.1.71
6. PE-NMe2(20:1(11Z)/20:3(5Z,8Z,11Z)) + S-Adenosylmethionine => S-Adenosylhomocysteine + PC(20:1(11Z)/20:3(5Z,8Z,11Z)); catalysed by Phosphatidylethanolamine N-methyltransferase (Pemt); EC 2.1.1.71
7. Transport: PC(20:1(11Z)/20:3(5Z,8Z,11Z)) [Endoplasmic Reticulum Membrane] => PC(20:1(11Z)/20:3(5Z,8Z,11Z)) [Mitochondrial membrane]
8. Ethanolamine + Adenosine triphosphate => Adenosine diphosphate + Hydrogen Ion + O-Phosphoethanolamine; catalysed by Choline kinase alpha (Chka); EC 2.7.1.82
9. Cytidine triphosphate + O-Phosphoethanolamine => CDP-Ethanolamine + Pyrophosphate; catalysed by Ethanolamine-phosphate cytidylyltransferase (Pcyt2); EC 2.7.7.14
10. CDP-Ethanolamine + DG(20:1(11Z)/20:3(5Z,8Z,11Z)/0:0) => Cytidine monophosphate + PE(20:1(11Z)/20:3(5Z,8Z,11Z)); catalysed by Choline/ethanolaminephosphotransferase 1 (Cept1)
11. Choline + Adenosine triphosphate => Adenosine diphosphate + Phosphorylcholine; catalysed by Choline kinase alpha (Chka)
12. Cytidine triphosphate + Phosphorylcholine => CDP-Choline + Pyrophosphate; catalysed by Choline-phosphate cytidylyltransferase A (Pcyt1a); EC 2.7.7.15
13. DG(20:1(11Z)/20:3(5Z,8Z,11Z)/0:0) + CDP-Choline => Cytidine monophosphate + PC(20:1(11Z)/20:3(5Z,8Z,11Z)) + Hydrogen Ion; catalysed by Choline/ethanolaminephosphotransferase 1 (Cept1)

Proteins:
Choline-phosphate cytidylyltransferase A (Pcyt1a, P49586); Ethanolamine-phosphate cytidylyltransferase (Pcyt2, Q922E4); Choline kinase alpha (Chka, O54804); Choline/ethanolaminephosphotransferase 1 (Cept1, Q8BGS7); Phosphatidylethanolamine N-methyltransferase (Pemt, Q61907); Phosphatidylserine decarboxylase proenzyme, mitochondrial (Pisd, Q8BSF4)

Metabolites:
Adenosine diphosphate; Adenosine triphosphate; CDP-Choline; CDP-Ethanolamine; Carbon dioxide; Choline; Cytidine monophosphate; Cytidine triphosphate; DG(20:1(11Z)/20:3(5Z,8Z,11Z)/0:0); Ethanolamine; Hydrogen Ion; O-Phosphoethanolamine; PC(20:1(11Z)/20:3(5Z,8Z,11Z)); PE(20:1(11Z)/20:3(5Z,8Z,11Z)); PE-NMe(20:1(11Z)/20:3(5Z,8Z,11Z)); PE-NMe2(20:1(11Z)/20:3(5Z,8Z,11Z)); PS(20:1(11Z)/20:3(5Z,8Z,11Z)); Phosphorylcholine; Pyrophosphate; S-Adenosylhomocysteine; S-Adenosylmethionine